KBase model GCF_000214435.1: Nicotinate and nicotinamide metabolism
Organism: Desulfotomaculum nigrificans CO-1-SRB
8 reactions and 9 genes.
The model file names no subsystems; reactions are grouped by the subsystem or pathway that their identifiers have in BiGG, VMH, KEGG or MetaCyc, so a group may be only a fragment of its pathway.

- ATP + NAD <-> NADP + ADP + H+ in the cytosol. ATP:NAD+ 2'-phosphotransferase (EC 2.7.1.23), encoded by DESCA_RS10795. KEGG R00104.
- O2 + L-Aspartate -> H2O2 + H+ + Iminoaspartate in the cytosol. L-aspartate:oxygen oxidoreductase (EC 1.4.3.16), encoded by DESCA_RS00860. KEGG R00481.
- Glycerone-phosphate + Iminoaspartate -> 2 H2O + Phosphate + Quinolinate in the cytosol. glycerone phosphate:iminosuccinate alkyltransferase (cyclizing) (EC 2.5.1.72), encoded by DESCA_RS00855. KEGG R04292.
- H+ + PRPP + Quinolinate -> CO2 + PPi + Nicotinate ribonucleotide in the cytosol. Nicotinate-nucleotide:pyrophosphate phosphoribosyltransferase (carboxylating) (EC 2.4.2.19), encoded by DESCA_RS09955 and DESCA_RS00865. KEGG R03348.
- ATP + Nicotinate ribonucleotide <-> PPi + Deamido-NAD in the cytosol. ATP:nicotinamide-nucleotide adenylyltransferase (EC 2.7.7.1, 2.7.7.18), encoded by DESCA_RS09810. KEGG R03005.
- H2O + ATP + L-Glutamine + Deamido-NAD -> NAD + PPi + AMP + L-Glutamate + 2 H+ in the cytosol. Deamido-NAD+:L-glutamine amido-ligase (AMP-forming) (EC 6.3.5.1), encoded by DESCA_RS02830. KEGG R00257.
- ATP + NH3 + Deamido-NAD -> NAD + PPi + AMP + 2 H+ in the cytosol. deamido-NAD+:ammonia ligase (AMP-forming) (EC 6.3.1.5, 6.3.5.1), encoded by DESCA_RS02830 and DESCA_RS06460. KEGG R00189.
- PPi + Nicotinate ribonucleotide <-> PRPP + Niacin in the cytosol. Nicotinate D-ribonucleotide:diphosphate phosphoribosyltransferase (EC 2.4.2.11), encoded by DESCA_RS02040. KEGG R01724.

Genes: DESCA_RS00855, DESCA_RS02830, DESCA_RS09955, DESCA_RS00865, DESCA_RS09810, DESCA_RS02040, DESCA_RS10795, DESCA_RS00860, DESCA_RS06460